Pathway: Sulfoquinovose metabolism - Arthrobacter sp. FB24
KEGG pathway art00566
Organism: Arthrobacter sp. FB24 (Prokaryotes > Bacteria > Actinomycetota > Arthrobacter)
Derived from the reference map by orthology, which does not show that the pathway is active here.

Sulfoquinovose degradation, sulfoglycolytic Embden-Meyerhof pathway, beta-sulfoquinovose => (S)-DHPS (module M01049, partly present):
(1) 6-Sulfo-beta-D-quinovose <=> 6-Deoxy-6-sulfo-D-fructose (R10765, EC 5.3.1.31). Catalysed by sulfoquinovose isomerase: Arth_1942.
(2) 6-Deoxy-6-sulfo-D-fructose => 6-Deoxy-6-sulfo-D-fructose 1-phosphate. ATP + 6-Deoxy-6-sulfo-D-fructose <=> ADP + 6-Deoxy-6-sulfo-D-fructose 1-phosphate (R10970, EC 2.7.1.184). Catalysed by sulfofructose kinase: Arth_1949.
(3) 6-Deoxy-6-sulfo-D-fructose 1-phosphate => (2S)-3-Sulfolactaldehyde. 6-Deoxy-6-sulfo-D-fructose 1-phosphate <=> Glycerone phosphate + (2S)-3-Sulfolactaldehyde (R10760, EC 4.1.2.57). Catalysed by sulfofructosephosphate aldolase: Arth_1948.
(4) (2S)-3-Sulfolactaldehyde => (2S)-2,3-Dihydroxypropane-1-sulfonate. Reaction R10719. No gene is listed for this step.
